Generated by homology with MetaCyc database (JunGeng/Microbiota-D3): L-lysine biosynthesis II
Organism: Pseudoflavonifractor capillosus ATCC 29799
6 reactions and 6 genes.

- L-aspartate 4-semialdehyde + pyruvate => (2S,4S)-4-hydroxy-2,3,4,5-tetrahydrodipicolinate + H+ + H2O in the system. 4-hydroxy-tetrahydrodipicolinate synthase (EC 4.3.3.7), encoded by WP_006572616.1. PMID 20503968.
- (2S,4S)-4-hydroxy-2,3,4,5-tetrahydrodipicolinate + NADH-P-OR-NOP + H+ => (S)-2,3,4,5-tetrahydrodipicolinate + NAD(P)+ + H2O in the system. 4-hydroxy-tetrahydrodipicolinate reductase (EC 1.17.1.8), encoded by WP_006572617.1. PMID 4378965.
- L,L-diaminopimelate <=> meso-diaminopimelate in the system. diaminopimelate epimerase (EC 5.1.1.7), encoded by WP_006574056.1.
- meso-diaminopimelate + H+ => CO2 + L-lysine in the system. diaminopimelate decarboxylase (EC 4.1.1.20), encoded by WP_006574875.1.
- ATP + L-aspartate => ADP + L-aspartyl-4-phosphate in the system. aspartate kinase;aspartokinase (EC 2.7.2.4), encoded by WP_006574672.1.
- L-aspartate 4-semialdehyde + NADP+ + phosphate <=> L-aspartyl-4-phosphate + NADPH + H+ in the system. aspartate semialdehyde dehydrogenase;aspartate-beta-semialdehyde dehydrogenase;aspartate-semialdehyde dehydrogenase (EC 1.2.1.11), encoded by WP_040646761.1.